Pentose phosphate pathway in Acinetobacter haemolyticus NIPH 261
Subsystem of AGORA2 Acinetobacter haemolyticus NIPH 261, a genome-scale metabolic model of Acinetobacter haemolyticus NIPH 261, version 2.01. It holds 14 reactions and 10 genes.

1. Deoxyribokinase, EC 2.7.1.15
   ATP + 2-deoxy-D-ribose → 2-deoxy-D-ribose 5-phosphate(2-) + ADP + H+  (cytosol)
   Genes: g.31235.CDS.1546
   Rhea 30874; KEGG R02750; MetaNetX MNXR97781

2. 2-Deoxy-D-Ribose 1-Phosphate 1, 5-Phosphomutase Ec:5.4.2.7
   2-Deoxy-D-ribose 1-phosphate ⇌ 2-deoxy-D-ribose 5-phosphate(2-)  (cytosol)
   Genes: g.31235.CDS.1598
   MetaNetX MNXR4396

3. Sedoheptulose 1,7-bisphosphate D-glyceraldehyde-3-phosphate-lyase, EC 4.1.2.13
   Sedoheptulose 1,7-bisphosphate ⇌ Dihydroxyacetone phosphate + D-Erythrose 4-phosphate  (cytosol)
   Genes: g.31235.CDS.1952
   MetaNetX MNXR2186

4. Transaldolase, EC 2.2.1.2
   Glyceraldehyde 3-phosphate + Sedoheptulose 7-phosphate ⇌ D-Erythrose 4-phosphate + D-Fructose 6-phosphate  (cytosol)
   Genes: 1217986.3.1614_41.peg
   KEGG R01827; MetaNetX MNXR104715

5. Transketolase, EC 2.2.1.1
   D-Erythrose 4-phosphate + D-xylulose 5-phosphate(2-) ⇌ D-Fructose 6-phosphate + Glyceraldehyde 3-phosphate  (cytosol)
   Genes: 1217986.3.2137_42.peg
   KEGG R01830; MetaNetX MNXR104869

6. Transketolase, EC 2.2.1.1
   alpha-D-Ribose 5-phosphate + D-xylulose 5-phosphate(2-) ⇌ Glyceraldehyde 3-phosphate + Sedoheptulose 7-phosphate  (cytosol)
   Genes: 1217986.3.2137_42.peg
   MetaNetX MNXR104868

7. beta-D-Glucose:quinone 1-oxoreductase (menaquinone)
   beta D-glucose + Menaquinone 8 ⇌ Gluconolactone + Menaquinol 8  (cytosol)
   Genes: 1217986.3.926_17.peg

8. beta-D-Glucose:quinone 1-oxoreductase (ubiquinone), irreversible
   beta D-glucose + Ubiquinone-8 → Gluconolactone + Ubiquinol-8  (cytosol)
   Genes: 1217986.3.926_17.peg

9. Phosphopentomutase, EC 5.4.2.-, 5.4.2.2, 5.4.2.7
   alpha-D-Ribose 1-phosphate ⇌ alpha-D-Ribose 5-phosphate  (cytosol)
   Genes: g.31235.CDS.1598
   MetaNetX MNXR103115

10. Phosphoribosylpyrophosphate Synthetase, EC 2.7.6.1
   ATP + alpha-D-Ribose 5-phosphate ⇌ AMP + H+ + 5-Phospho-alpha-D-ribose 1-diphosphate  (cytosol)
   Genes: g.31235.CDS.2189
   MetaNetX MNXR103215

11. Ribose-5-Phosphate Isomerase, EC 5.3.1.6
   alpha-D-Ribose 5-phosphate ⇌ D-ribulose 5-phosphate(2-)  (cytosol)
   Genes: 1217986.3.1872_39.peg
   MetaNetX MNXR104084

12. Ribulose 5-Phosphate 3-Epimerase, EC 5.1.3.1
   D-ribulose 5-phosphate(2-) ⇌ D-xylulose 5-phosphate(2-)  (cytosol)
   Genes: g.31235.CDS.2634
   KEGG R01529; MetaNetX MNXR104083

13. Ribokinase, EC 2.7.1.15
   ATP + D-ribose → ADP + H+ + alpha-D-Ribose 5-phosphate  (cytosol)
   Genes: g.31235.CDS.1546
   MetaNetX MNXR103431

14. D-Ribulokinase, EC 2.7.1.47
   ATP + D-ribulose → ADP + H+ + D-ribulose 5-phosphate(2-)  (cytosol)
   Genes: g.31235.CDS.1321

Genes: g.31235.CDS.1546, g.31235.CDS.1952, 1217986.3.926_17.peg, g.31235.CDS.1598, g.31235.CDS.2189, g.31235.CDS.1321, g.31235.CDS.2634, 1217986.3.1872_39.peg, 1217986.3.1614_41.peg, 1217986.3.2137_42.peg